One subsystem of AGORA2 Lachnospiraceae bacterium 2 1 46FAA, a genome-scale metabolic model of Lachnospiraceae bacterium 2 1 46FAA, version 2.01: 3 reactions and 2 genes.
Reactions are grouped by the subsystem they have in other AGORA2 strains.

reaction | equation | compartment | EC | gene rule | PMID
L,L-diaminopimelate aminotransferase | LL-2,6-Diaminoheptanedioate + 2-Oxoglutarate ⇌ L-glutamate + Water + proton + 2,3,4,5-Tetrahydrodipicolinate | cytoplasm | 2.6.1.83 | Lachnospiraceae_bacterium_2_1_46FAA__.RAST.CDS.276 | -
diaminopimelate epimerase | LL-2,6-Diaminoheptanedioate ⇌ meso-2,6-Diaminoheptanedioate | cytoplasm | 5.1.1.7 | Lachnospiraceae_bacterium_2_1_46FAA__.RAST.CDS.277 | -
L-2-Amino-6-oxopimelate conversion to 2,3,4,5-Tetrahydrodipicolinate (spontaneous) | L-2-Amino-6-oxopimelate → Water + proton + 2,3,4,5-Tetrahydrodipicolinate | cytoplasm | - | - | -

Genes: Lachnospiraceae_bacterium_2_1_46FAA__.RAST.CDS.276, Lachnospiraceae_bacterium_2_1_46FAA__.RAST.CDS.277

Subsystem: Lysine metabolism